Histidine metabolism in Bacillus sinesaloumensis Marseille P3516
Subsystem of EMBL GEMs Bacillus sinesaloumensis Marseille P3516, a genome-scale metabolic model of Bacillus sinesaloumensis Marseille P3516. It holds 11 reactions and 11 genes.
The model file names no subsystems; reactions are grouped by the subsystem or pathway that their identifiers have in BiGG, VMH, KEGG or MetaCyc, so a group may be only a fragment of its pathway.

1. Allantoate amidinohydrolase  reversible (ALLTAHr), EC 3.5.3.4
   Allantoate + H2O ⇌ (-)-Ureidoglycolate + Urea  (cytosol)

2. Histidinol-phosphate transaminase (HSTPT), EC 2.6.1.9
   L-Glutamate + 3-(Imidazol-4-yl)-2-oxopropyl phosphate → 2-Oxoglutarate + L-Histidinol phosphate  (cytosol)
   Genes: WP_077619688.1

3. Histidinol-phosphatase (HISTP), EC 3.1.3.15
   H2O + L-Histidinol phosphate → L-Histidinol + Phosphate  (cytosol)
   Genes: WP_077618639.1 or WP_077619092.1

4. Histidinol dehydrogenase (HISTD), EC 1.1.1.23
   H2O + L-Histidinol + 2 NAD+ → 3 H+ + L-Histidine + 2 NADH  (cytosol)
   Genes: WP_077619463.1

5. Histidase r (HISDr), EC 4.3.1.3
   L-Histidine → Ammonium + Urocanate  (cytosol)
   Genes: WP_077618042.1

6. Urocanase (URCN), EC 4.2.1.49
   H2O + Urocanate → 4-Imidazolone-5-propanoate  (cytosol)
   Genes: WP_077618041.1

7. Imidazolonepropionase (IZPN), EC 3.5.2.7
   H2O + 4-Imidazolone-5-propanoate → H+ + N-Formimidoyl-L-glutamate  (cytosol)
   Genes: WP_077618040.1

8. 1-(5-phosphoribosyl)-5-[(5-phosphoribosylamino)methylideneamino)imidazole-4-carboxamide isomerase (PRMICI), EC 5.3.1.16
   1-(5-Phosphoribosyl)-5-[(5-phosphoribosylamino)methylideneamino]imidazole-4-carboxamide ⇌ 5-[(5-phospho-1-deoxyribulos-1-ylamino)methylideneamino]-1-(5-phosphoribosyl)imidazole-4-carboxamide  (cytosol)
   Genes: WP_077619461.1

9. Phosphoribosylpyrophosphate synthetase (PRPPS), EC 2.7.6.1
   ATP + Alpha-D-Ribose 5-phosphate ⇌ AMP + H+ + 5-Phospho-alpha-D-ribose 1-diphosphate  (cytosol)
   Genes: WP_077620154.1

10. ATP phosphoribosyltransferase (ATPPRT), EC 2.4.2.17
   ATP + 5-Phospho-alpha-D-ribose 1-diphosphate → Diphosphate + 1-(5-Phosphoribosyl)-ATP  (cytosol)
   Genes: WP_077619464.1

11. Phosphoribosyl-ATP pyrophosphatase (PRATPP), EC 3.6.1.31
   H2O + 1-(5-Phosphoribosyl)-ATP → H+ + Diphosphate + 1-(5-Phosphoribosyl)-AMP  (cytosol)
   Genes: WP_077619459.1

Genes: WP_077619464.1, WP_077618042.1, WP_077619463.1, WP_077618639.1, WP_077619092.1, WP_077619688.1, WP_077618040.1, WP_077619459.1, WP_077619461.1, WP_077620154.1, WP_077618041.1